Model Exported from COBRA Toolbox (emilpaulitz/PCM): MetaCyc:D-galactose degradation I (Leloir pathway)
Organism: an organism or community that the file does not name
10 reactions and 2 genes.

- beta-D-glucose 6-phosphate → Glucose 1-phosphate in the chloroplast. Phosphoglucomutase (EC 5.4.2.2), encoded by ATN13_5G50950.
- Glucose 1-phosphate → beta-D-glucose 6-phosphate in the chloroplast. Phosphoglucomutase (reversible) (EC 5.4.2.2), encoded by ATN13_5G50950.
- UDP-alpha-D-galactose + 2 H+, proton + Glucose 1-phosphate → UDP-Glucose + alpha-D-Galactose 1-phosphate in the chloroplast. UDP-glucose:alpha-D-galactose-1-phosphate uridylyltransferase (reversible), no gene assigned. Evidence and GPR from Uniprot or BRENDA
- UDP-Glucose + alpha-D-Galactose 1-phosphate → UDP-alpha-D-galactose + 2 H+, proton + Glucose 1-phosphate in the chloroplast. UDP-glucose:alpha-D-galactose-1-phosphate uridylyltransferase, no gene assigned. Evidence and GPR from Uniprot or BRENDA
- UDP-alpha-D-galactose → UDP-Glucose in the chloroplast. UDPG epimerase (reversible) (EC 5.1.3.2), encoded by ATN13_2G38060.
- UDP-Glucose → UDP-alpha-D-galactose in the chloroplast. UDPG epimerase (EC 5.1.3.2), encoded by ATN13_2G38060.
- Adenosine 5-triphosphate + H+, proton + alpha-D-Galactose → Adenosine 5-diphosphate + alpha-D-Galactose 1-phosphate in the chloroplast. ATP:alpha-D-galactose 1-phosphotransferase, no gene assigned. Evidence and GPR from Uniprot or BRENDA
- Adenosine 5-diphosphate + alpha-D-Galactose 1-phosphate → Adenosine 5-triphosphate + H+, proton + alpha-D-Galactose in the chloroplast. ATP:alpha-D-galactose 1-phosphotransferase (reversible), no gene assigned. Evidence and GPR from Uniprot or BRENDA
- 2 H+, proton + Glucose 1-phosphate → D-Glucose 6-phosphate in the chloroplast. alpha-D-glucose 1,6-phosphomutase (EC 5.4.2.2), encoded by ATN13_5G50950.
- D-Glucose 6-phosphate → 2 H+, proton + Glucose 1-phosphate in the chloroplast. alpha-D-glucose 1,6-phosphomutase (reversible) (EC 5.4.2.2), encoded by ATN13_5G50950.

Genes: ATN13_5G50950, ATN13_2G38060